Microbial metabolism in diverse environments - Vibrio breoganii (part 2 of 2)
KEGG pathway vbr01120
Organism: Vibrio breoganii (Prokaryotes > Bacteria > other Gammaproteobacteria > Vibrio)
The steps and any description are KEGG's general ones. This genome's genes are matched to them by orthology.

Further reactions
  Oxaloacetate <=> Phosphoenolpyruvate. ATP + Oxaloacetate <=> ADP + Phosphoenolpyruvate + CO2 (R00341, EC 4.1.1.49). Catalysed by phosphoenolpyruvate carboxykinase (ATP): A6E01_00690.
  (S)-Malate <=> Pyruvate + CO2. (S)-Malate + NADP+ <=> Pyruvate + CO2 + NADPH + H+ (R00216, EC 1.1.1.40). Catalysed by malate dehydrogenase (oxaloacetate-decarboxylating)(NADP+): A6E01_00985.
  Glycolate <=> Glyoxylate. Glycolate + NAD+ <=> Glyoxylate + NADH + H+ (R00717, EC 1.1.1.29). Catalysed by glycerate dehydrogenase: A6E01_01505.
  (S)-Malate <=> Glyoxylate. (S)-Malate + CoA <=> Acetyl-CoA + H2O + Glyoxylate (R00472, EC 2.3.3.9). Catalysed by malate synthase: A6E01_15370.
  Pyruvate <=> Phosphoenolpyruvate. ATP + Pyruvate <=> ADP + Phosphoenolpyruvate (R00200, EC 2.7.1.40). Catalysed by pyruvate kinase: A6E01_01690.
  Phosphonoacetaldehyde <=> Acetaldehyde. Phosphonoacetaldehyde + H2O <=> Acetaldehyde + Orthophosphate (R00747, EC 3.11.1.1). Catalysed by phosphonoacetaldehyde hydrolase: A6E01_17755.
  Pyruvate <=> Acetyl-CoA. Pyruvate + CoA + NAD+ <=> Acetyl-CoA + CO2 + NADH + H+ (R00209, EC 1.2.1.104). Catalysed by pyruvate dehydrogenase E1 component: A6E01_10610; dihydrolipoyl dehydrogenase: A6E01_01050, A6E01_10600; pyruvate dehydrogenase E2 component (dihydrolipoyllysine-residue acetyltransferase): aceF (A6E01_10605).
  Pyruvate <=> Acetyl-CoA. Acetyl-CoA + Formate <=> CoA + Pyruvate (R00212, EC 2.3.1.54). Catalysed by formate C-acetyltransferase: A6E01_05080.
  Succinate semialdehyde <=> Succinate. Succinate semialdehyde + NAD+ + H2O <=> Succinate + NADH + H+ (R00713, EC 1.2.1.16). Catalysed by succinate-semialdehyde dehydrogenase / glutarate-semialdehyde dehydrogenase: gabD.
  Succinate semialdehyde <=> Succinate. Succinate semialdehyde + NADP+ + H2O <=> Succinate + NADPH + H+ (R00714, EC 1.2.1.16, 1.2.1.79). Catalysed by succinate-semialdehyde dehydrogenase / glutarate-semialdehyde dehydrogenase: gabD.
  L-Glutamate <=> L-Glutamine. 2 L-Glutamate + NADP+ <=> L-Glutamine + 2-Oxoglutarate + NADPH + H+ (R00114, EC 1.4.1.13). Catalysed by glutamate synthase (NADPH) large chain: A6E01_02180, A6E01_02190; glutamate synthase (NADPH) small chain: A6E01_02175, gltD, A6E01_07805.
  L-Glutamate <=> 2-Oxoglutarate. L-Glutamate + NAD+ + H2O <=> 2-Oxoglutarate + Ammonia + NADH + H+ (R00243, EC 1.4.1.2). Catalysed by glutamate dehydrogenase: A6E01_06640.
  2-Oxoglutarate <=> Succinyl-CoA. 2-Oxoglutarate + CoA + NAD+ <=> Succinyl-CoA + CO2 + NADH + H+ (R08549, EC 1.2.1.105). Catalysed by 2-oxoglutarate dehydrogenase E1 component: A6E01_09210; dihydrolipoyl dehydrogenase: A6E01_01050, A6E01_10600; 2-oxoglutarate dehydrogenase E2 component (dihydrolipoamide succinyltransferase): A6E01_09205.
  4-Aminobutanoate <=> Succinate semialdehyde. 4-Aminobutanoate + 2-Oxoglutarate <=> Succinate semialdehyde + L-Glutamate (R01648, EC 2.6.1.19). Catalysed by 4-aminobutyrate aminotransferase / (S)-3-amino-2-methylpropionate transaminase / 5-aminovalerate transaminase: A6E01_13710.
  L-Glutamate <=> L-Glutamyl-tRNA(Glu). tRNA(Glu) + L-Glutamate + ATP <=> L-Glutamyl-tRNA(Glu) + Diphosphate + AMP (R05578, EC 6.1.1.17). Catalysed by glutamyl-tRNA synthetase: A6E01_03645.
  L-Glutamyl-tRNA(Glu) <=> (S)-4-Amino-5-oxopentanoate. L-Glutamyl-tRNA(Glu) + NADPH + H+ <=> (S)-4-Amino-5-oxopentanoate + tRNA(Glu) + NADP+ (R04109, EC 1.2.1.70). Catalysed by glutamyl-tRNA reductase: A6E01_03470.
  (S)-4-Amino-5-oxopentanoate <=> 5-Aminolevulinate. 5-Aminolevulinate <=> (S)-4-Amino-5-oxopentanoate (R02272, EC 5.4.3.8). Catalysed by glutamate-1-semialdehyde 2,1-aminomutase: A6E01_10425.
  5-Aminolevulinate <=> Porphobilinogen. 2 5-Aminolevulinate <=> Porphobilinogen + 2 H2O (R00036, EC 4.2.1.24). Catalysed by porphobilinogen synthase: A6E01_00600.
  Porphobilinogen <=> Hydroxymethylbilane. 4 Porphobilinogen + H2O <=> Hydroxymethylbilane + 4 Ammonia (R00084, EC 2.5.1.61). Catalysed by hydroxymethylbilane synthase: A6E01_00330.
  Hydroxymethylbilane <=> Uroporphyrinogen III. Hydroxymethylbilane <=> Uroporphyrinogen III + H2O (R03165, EC 4.2.1.75). Catalysed by uroporphyrinogen-III synthase: A6E01_00325.
  Uroporphyrinogen III <=> Precorrin 2. 2 S-Adenosyl-L-methionine + Uroporphyrinogen III <=> 2 S-Adenosyl-L-homocysteine + Precorrin 2 (R03194, EC 2.1.1.107). Catalysed by uroporphyrin-III C-methyltransferase: A6E01_01420, A6E01_13820, A6E01_15510; uroporphyrin-III C-methyltransferase: A6E01_00320.
  Isocitrate <=> Glyoxylate. Isocitrate <=> Succinate + Glyoxylate (R00479, EC 4.1.3.1). Catalysed by isocitrate/methylisocitrate lyase: A6E01_15375.
  3-Phospho-D-glycerate <=> 3-Phosphonooxypyruvate. 3-Phospho-D-glycerate + NAD+ <=> 3-Phosphonooxypyruvate + NADH + H+ (R01513, EC 1.1.1.95). Catalysed by D-3-phosphoglycerate dehydrogenase / 2-oxoglutarate reductase: A6E01_10995.
  Glycerone phosphate <=> Methylglyoxal. Glycerone phosphate <=> Methylglyoxal + Orthophosphate (R01016, EC 4.2.3.3). Catalysed by methylglyoxal synthase: A6E01_14430.
  D-Ribose 5-phosphate <=> 5-Phospho-alpha-D-ribose 1-diphosphate. ATP + D-Ribose 5-phosphate <=> AMP + 5-Phospho-alpha-D-ribose 1-diphosphate (R01049, EC 2.7.6.1). Catalysed by ribose-phosphate pyrophosphokinase: A6E01_03455.
  Glutaconyl-1-CoA <=> Crotonoyl-CoA. Glutaconyl-1-CoA <=> Crotonoyl-CoA + CO2 (R03028, EC 1.3.8.6, 7.2.4.5). Catalysed by carboxybiotin decarboxylase: A6E01_10720.
  L-Serine <=> O-Acetyl-L-serine. L-Serine + Acetyl-CoA <=> O-Acetyl-L-serine + CoA (R00586, EC 2.3.1.30). Catalysed by serine O-acetyltransferase: A6E01_12070.
  Hydrogen sulfide + O-Acetyl-L-serine <=> Acetate + L-Cysteine. O-Acetyl-L-serine + Hydrogen sulfide <=> L-Cysteine + Acetate (R00897, EC 2.5.1.47). Catalysed by cysteine synthase: A6E01_04290.
  L-Serine <=> 5,10-Methylenetetrahydromethanopterin. L-Serine + 5,6,7,8-Tetrahydromethanopterin <=> 5,10-Methylenetetrahydromethanopterin + Glycine + H2O (R09099, EC 2.1.2.1). Catalysed by glycine hydroxymethyltransferase: glyA.
  2-Phospho-D-glycerate <=> 3-Phospho-D-glycerate (R01518, EC 5.4.2.12). Catalysed by 2,3-bisphosphoglycerate-independent phosphoglycerate mutase: A6E01_12090.
  alpha-D-Glucose 6-phosphate <=> beta-D-Fructose 6-phosphate (R02740, EC 5.3.1.9). Catalysed by glucose-6-phosphate isomerase: A6E01_11790.
  4-Hydroxybenzoate <=> Phenol. 4-Hydroxybenzoate <=> Phenol + CO2 (R01238, EC 4.1.1.61). Catalysed by flavin prenyltransferase: A6E01_01485.
  Formate <=> CO2. Formate + NAD+ <=> H+ + CO2 + NADH (R00519, EC 1.17.1.9). Catalysed by formate dehydrogenase major subunit: A6E01_04800, A6E01_07715; formate dehydrogenase iron-sulfur subunit: A6E01_07710; formate dehydrogenase subunit gamma: A6E01_07705.
  S-(Hydroxymethyl)glutathione <=> S-Formylglutathione. S-(Hydroxymethyl)glutathione + NAD+ <=> S-Formylglutathione + NADH + H+ (R06983, EC 1.1.1.284). Catalysed by S-(hydroxymethyl)glutathione dehydrogenase / alcohol dehydrogenase: A6E01_09965.
  S-Formylglutathione <=> Formate. S-Formylglutathione + H2O <=> Formate + Glutathione (R00527, EC 3.1.2.12). Catalysed by S-formylglutathione hydrolase: A6E01_09970.
  Methylamine <=> N-Methyl-L-glutamate. Methylamine + L-Glutamate <=> Ammonia + N-Methyl-L-glutamate (R01586, EC 2.1.1.21). Catalysed by methylamine---glutamate N-methyltransferase subunit C: A6E01_13460.
  D-Gluconic acid <=> 6-Phospho-D-gluconate. ATP + D-Gluconic acid <=> ADP + 6-Phospho-D-gluconate (R01737, EC 2.7.1.12). Catalysed by gluconokinase: idnK (A6E01_01770).
  2-Dehydro-3-deoxy-D-gluconate <=> (4S)-4,6-Dihydroxy-2,5-dioxohexanoate. 2-Dehydro-3-deoxy-D-gluconate + NAD+ <=> (4S)-4,6-Dihydroxy-2,5-dioxohexanoate + NADH + H+ (R01542, EC 1.1.1.127). Catalysed by 2-dehydro-3-deoxy-D-gluconate 5-dehydrogenase: A6E01_10075, A6E01_13380.
  L-Aspartate 4-semialdehyde <=> (2S,4S)-4-Hydroxy-2,3,4,5-tetrahydrodipicolinate. L-Aspartate 4-semialdehyde + Pyruvate <=> (2S,4S)-4-Hydroxy-2,3,4,5-tetrahydrodipicolinate + H2O (R10147, EC 4.3.3.7). Catalysed by 4-hydroxy-tetrahydrodipicolinate synthase: A6E01_09515.
  3-Hydroxypimeloyl-CoA <=> 3-Oxopimeloyl-CoA. 3-Hydroxypimeloyl-CoA + NAD+ <=> 3-Oxopimeloyl-CoA + NADH + H+ (R05305, EC 1.1.1.35). Catalysed by 3-hydroxyacyl-CoA dehydrogenase / enoyl-CoA hydratase / 3-hydroxybutyryl-CoA epimerase: A6E01_08575; 3-hydroxyacyl-CoA dehydrogenase / enoyl-CoA hydratase / 3-hydroxybutyryl-CoA epimerase / enoyl-CoA isomerase: A6E01_12975.
  3-Oxopimeloyl-CoA <=> Glutaryl-CoA. 3-Oxopimeloyl-CoA + CoA <=> Glutaryl-CoA + Acetyl-CoA (R05586, EC 2.3.1.16). Catalysed by acetyl-CoA acyltransferase: A6E01_08580, fadA.
  (S)-Allantoin <=> Allantoate. (S)-Allantoin + H2O <=> Allantoate (R02425, EC 3.5.2.5). Catalysed by allantoinase: A6E01_03955.
  Ammonia <=> L-Glutamine. ATP + L-Glutamate + Ammonia <=> ADP + Orthophosphate + L-Glutamine (R00253, EC 6.3.1.2). Catalysed by glutamine synthetase: A6E01_00660, A6E01_17965, A6E01_17970.
  Allantoate <=> (S)-Ureidoglycine. Allantoate + H2O <=> (S)-Ureidoglycine + Ammonia + CO2 (R02423, EC 3.5.3.9). Catalysed by allantoate deiminase: A6E01_17785.
  (S)-Allantoin <=> (R)(-)-Allantoin (R03925, EC 5.1.99.3). Catalysed by allantoin racemase: A6E01_03960.
  Dimethyl sulfide <=> Dimethyl sulfoxide. Dimethyl sulfide + Menaquinone + H2O <=> Dimethyl sulfoxide + Menaquinol (R09501, EC 1.8.5.3). Catalysed by anaerobic dimethyl sulfoxide reductase subunit C: A6E01_06875.
  Acrylic acid <=> Acrylamide. Acrylic acid + Ammonia <=> Acrylamide + H2O (R05551, EC 3.5.1.4). Catalysed by amidase: A6E01_17800.
  3'-Phosphoadenylyl sulfate <=> Adenylyl sulfate. 3'-Phosphoadenylyl sulfate + H2O <=> Adenylyl sulfate + Orthophosphate (R00508, EC 3.1.3.7). Catalysed by 3'(2'), 5'-bisphosphate nucleotidase: A6E01_00770.
  O-Succinyl-L-homoserine + Hydrogen sulfide <=> L-Homocysteine + Succinate (R01288, EC 2.5.1.48). Catalysed by cystathionine gamma-synthase: A6E01_00995.
  Thiosulfate <=> Sulfite. Thiosulfate + Cyanide ion <=> Sulfite + Thiocyanate (R01931, EC 2.8.1.1). Catalysed by thiosulfate/3-mercaptopyruvate sulfurtransferase: A6E01_06045; thiosulfate sulfurtransferase: A6E01_12625; thiosulfate sulfurtransferase: A6E01_07835.
  D-Glucose 1-phosphate <=> UDP-glucose. UTP + D-Glucose 1-phosphate <=> Diphosphate + UDP-glucose (R00289, EC 2.7.7.9). Catalysed by UTP--glucose-1-phosphate uridylyltransferase: A6E01_11625, A6E01_17485.
  UDP-glucose <=> UDP-glucuronate. UDP-glucose + H2O + 2 NAD+ <=> UDP-glucuronate + 2 NADH + 2 H+ (R00286, EC 1.1.1.22). Catalysed by UDPglucose 6-dehydrogenase: A6E01_00950.
  O-Phospho-L-serine <=> L-Serine. O-Phospho-L-serine + H2O <=> L-Serine + Orthophosphate (R00582, EC 3.1.3.3). Catalysed by phosphoserine phosphatase: A6E01_02830.
  (R)-Lactate <=> Pyruvate. (R)-Lactate + NAD+ <=> Pyruvate + NADH + H+ (R00704, EC 1.1.1.28). Catalysed by D-lactate dehydrogenase: A6E01_05705.
  Ethanol <=> Acetaldehyde. Ethanol + NAD+ <=> Acetaldehyde + NADH + H+ (R00754, EC 1.1.1.1). Catalysed by S-(hydroxymethyl)glutathione dehydrogenase / alcohol dehydrogenase: A6E01_09965; acetaldehyde dehydrogenase / alcohol dehydrogenase: A6E01_04065.
  D-Fructose 1-phosphate <=> Glycerone phosphate. D-Fructose 1-phosphate <=> Glycerone phosphate + D-Glyceraldehyde (R02568, EC 4.1.2.13). Catalysed by fructose-bisphosphate aldolase, class II: A6E01_11010.
  alpha-D-Glucose <=> beta-D-Glucose (R01602, EC 5.1.3.3). Catalysed by aldose 1-epimerase: A6E01_02985, A6E01_17875.
  D-Glucose 1-phosphate <=> alpha-D-Glucose 6-phosphate (R00959, EC 5.4.2.2). Catalysed by phosphoglucomutase: A6E01_09285.
  Butanal <=> Butanoyl-CoA. Butanal + CoA + NAD+ <=> Butanoyl-CoA + NADH + H+ (R01172, EC 1.2.1.10). Catalysed by acetaldehyde dehydrogenase / alcohol dehydrogenase: A6E01_04065.
  Butanoyl-CoA <=> Crotonoyl-CoA. Butanoyl-CoA + NAD+ <=> Crotonoyl-CoA + NADH + H+ (R01171, EC 1.3.1.44). Catalysed by enoyl-[acyl-carrier protein] reductase / trans-2-enoyl-CoA reductase (NAD+): A6E01_05885, A6E01_16260.
  Benzoyl phosphate <=> Benzoate. Benzoyl phosphate + H2O <=> Benzoate + Orthophosphate (R01421, EC 3.6.1.7). Catalysed by acylphosphatase: A6E01_06750.
  D-Glucuronate <=> D-Fructuronate (R01482, EC 5.3.1.12). Catalysed by glucuronate isomerase: A6E01_10090.
  Pyridoxamine <=> Pyridoxal. Pyridoxamine + H2O + Oxygen <=> Pyridoxal + Ammonia + Hydrogen peroxide (R01710, EC 1.4.3.5). Catalysed by pyridoxamine 5'-phosphate oxidase: A6E01_13105.
  Pyridoxine <=> Pyridoxal. Pyridoxine + Oxygen <=> Pyridoxal + Hydrogen peroxide (R01711, EC 1.4.3.5). Catalysed by pyridoxamine 5'-phosphate oxidase: A6E01_13105.
  L-Homoserine <=> O-Phospho-L-homoserine. ATP + L-Homoserine <=> ADP + O-Phospho-L-homoserine (R01771, EC 2.7.1.39). Catalysed by homoserine kinase: A6E01_02225.
  O-Phospho-L-homoserine <=> L-Threonine. O-Phospho-L-homoserine + H2O <=> L-Threonine + Orthophosphate (R01466, EC 4.2.3.1). Catalysed by threonine synthase: A6E01_02230.
  L-Threonine <=> Glycine. L-Threonine <=> Glycine + Acetaldehyde (R00751, EC 4.1.2.48). Catalysed by threonine aldolase: A6E01_16295.
  L-Homoserine <=> L-Aspartate 4-semialdehyde. L-Homoserine + NAD+ <=> L-Aspartate 4-semialdehyde + NADH + H+ (R01773, EC 1.1.1.3). Catalysed by bifunctional aspartokinase / homoserine dehydrogenase 1: A6E01_02220; bifunctional aspartokinase / homoserine dehydrogenase 2: A6E01_01000.
  L-Homoserine <=> L-Aspartate 4-semialdehyde. L-Homoserine + NADP+ <=> L-Aspartate 4-semialdehyde + NADPH + H+ (R01775, EC 1.1.1.3). Catalysed by bifunctional aspartokinase / homoserine dehydrogenase 1: A6E01_02220; bifunctional aspartokinase / homoserine dehydrogenase 2: A6E01_01000.
  L-Homoserine <=> O-Succinyl-L-homoserine. Succinyl-CoA + L-Homoserine <=> CoA + O-Succinyl-L-homoserine (R01777, EC 2.3.1.46). Catalysed by homoserine O-succinyltransferase/O-acetyltransferase: A6E01_11660.
  Trimethylamine N-oxide <=> Trimethylamine. Trimethylamine + 2 Ferricytochrome c + H2O <=> Trimethylamine N-oxide + 2 Ferrocytochrome c + 2 H+ (R02560, EC 1.7.2.3). Catalysed by trimethylamine-N-oxide reductase (cytochrome c): A6E01_08105; trimethylamine-N-oxide reductase (cytochrome c): A6E01_04595.
  N-Succinyl-LL-2,6-diaminoheptanedioate <=> LL-2,6-Diaminoheptanedioate. N-Succinyl-LL-2,6-diaminoheptanedioate + H2O <=> Succinate + LL-2,6-Diaminoheptanedioate (R02734, EC 3.5.1.18). Catalysed by succinyl-diaminopimelate desuccinylase: A6E01_09495.
  LL-2,6-Diaminoheptanedioate <=> meso-2,6-Diaminoheptanedioate (R02735, EC 5.1.1.7). Catalysed by diaminopimelate epimerase: A6E01_00350.
  meso-2,6-Diaminoheptanedioate <=> L-Lysine. meso-2,6-Diaminoheptanedioate <=> L-Lysine + CO2 (R00451, EC 4.1.1.20). Catalysed by diaminopimelate decarboxylase: A6E01_00345.
  D-Fructose <=> D-Fructose 1-phosphate. Protein N(pi)-phospho-L-histidine + D-Fructose <=> Protein histidine + D-Fructose 1-phosphate (R03232, EC 2.7.1.202). Catalysed by fructose PTS system EIIBC or EIIC component: A6E01_16870.
  7-Methyl-3-oxo-6-octenoyl-CoA <=> 5-Methylhex-4-enoyl-CoA + Acetyl-CoA. 7-Methyl-3-oxo-6-octenoyl-CoA + CoA <=> 5-Methylhex-4-enoyl-CoA + Acetyl-CoA (R08091, EC 2.3.1.16). Catalysed by acetyl-CoA acyltransferase: A6E01_08580, fadA.
  (2E)-5-Methylhexa-2,4-dienoyl-CoA <=> 3-Hydroxy-5-methylhex-4-enoyl-CoA. (2E)-5-Methylhexa-2,4-dienoyl-CoA + H2O <=> 3-Hydroxy-5-methylhex-4-enoyl-CoA (R08093, EC 4.2.1.17). Catalysed by 3-hydroxyacyl-CoA dehydrogenase / enoyl-CoA hydratase / 3-hydroxybutyryl-CoA epimerase: A6E01_08575; 3-hydroxyacyl-CoA dehydrogenase / enoyl-CoA hydratase / 3-hydroxybutyryl-CoA epimerase / enoyl-CoA isomerase: A6E01_12975.
  3-Hydroxy-5-methylhex-4-enoyl-CoA <=> 5-Methyl-3-oxo-4-hexenoyl-CoA. 3-Hydroxy-5-methylhex-4-enoyl-CoA + NAD+ <=> 5-Methyl-3-oxo-4-hexenoyl-CoA + NADH + H+ (R08094, EC 1.1.1.35). Catalysed by 3-hydroxyacyl-CoA dehydrogenase / enoyl-CoA hydratase / 3-hydroxybutyryl-CoA epimerase: A6E01_08575; 3-hydroxyacyl-CoA dehydrogenase / enoyl-CoA hydratase / 3-hydroxybutyryl-CoA epimerase / enoyl-CoA isomerase: A6E01_12975.
  5-Methyl-3-oxo-4-hexenoyl-CoA <=> 3-Methylcrotonyl-CoA. 5-Methyl-3-oxo-4-hexenoyl-CoA + CoA <=> 3-Methylcrotonyl-CoA + Acetyl-CoA (R08095, EC 2.3.1.16). Catalysed by acetyl-CoA acyltransferase: A6E01_08580, fadA.
  2-Aminoethylphosphonate <=> Phosphonoacetaldehyde. 2-Aminoethylphosphonate + Pyruvate <=> Phosphonoacetaldehyde + L-Alanine (R04152, EC 2.6.1.37). Catalysed by 2-aminoethylphosphonate-pyruvate transaminase: A6E01_17745.
  O-Phospho-L-serine <=> 3-Phosphonooxypyruvate. O-Phospho-L-serine + 2-Oxoglutarate <=> 3-Phosphonooxypyruvate + L-Glutamate (R04173, EC 2.6.1.52). Catalysed by phosphoserine aminotransferase: A6E01_07260.
  2,3,4,5-Tetrahydrodipicolinate <=> (2S,4S)-4-Hydroxy-2,3,4,5-tetrahydrodipicolinate. 2,3,4,5-Tetrahydrodipicolinate + NAD+ + H2O <=> (2S,4S)-4-Hydroxy-2,3,4,5-tetrahydrodipicolinate + NADH + H+ (R04198, EC 1.17.1.8). Catalysed by 4-hydroxy-tetrahydrodipicolinate reductase: A6E01_02135.
  2,3,4,5-Tetrahydrodipicolinate <=> (2S,4S)-4-Hydroxy-2,3,4,5-tetrahydrodipicolinate. 2,3,4,5-Tetrahydrodipicolinate + NADP+ + H2O <=> (2S,4S)-4-Hydroxy-2,3,4,5-tetrahydrodipicolinate + NADPH + H+ (R04199, EC 1.17.1.8). Catalysed by 4-hydroxy-tetrahydrodipicolinate reductase: A6E01_02135.
  2,3,4,5-Tetrahydrodipicolinate <=> N-Succinyl-2-L-amino-6-oxoheptanedioate. Succinyl-CoA + 2,3,4,5-Tetrahydrodipicolinate + H2O <=> CoA + N-Succinyl-2-L-amino-6-oxoheptanedioate (R04365, EC 2.3.1.117). Catalysed by 2,3,4,5-tetrahydropyridine-2,6-dicarboxylate N-succinyltransferase: A6E01_03015.
  N-Succinyl-LL-2,6-diaminoheptanedioate <=> N-Succinyl-2-L-amino-6-oxoheptanedioate. N-Succinyl-LL-2,6-diaminoheptanedioate + 2-Oxoglutarate <=> N-Succinyl-2-L-amino-6-oxoheptanedioate + L-Glutamate (R04475, EC 2.6.1.17). Catalysed by acetylornithine/N-succinyldiaminopimelate aminotransferase: A6E01_01130.
  Chloroacetic acid <=> Glycolate. Chloroacetic acid + H2O <=> Glycolate + Hydrochloric acid (R05287, EC 3.8.1.2). Catalysed by 2-haloacid dehalogenase: A6E01_08370.
  trans-3-Chloro-2-propene-1-ol <=> trans-3-Chloroallyl aldehyde. trans-3-Chloro-2-propene-1-ol + NAD+ <=> trans-3-Chloroallyl aldehyde + NADH + H+ (R05233, EC 1.1.1.1). Catalysed by S-(hydroxymethyl)glutathione dehydrogenase / alcohol dehydrogenase: A6E01_09965; acetaldehyde dehydrogenase / alcohol dehydrogenase: A6E01_04065.
  cis-3-Chloro-2-propene-1-ol <=> cis-3-Chloroallyl aldehyde. cis-3-Chloro-2-propene-1-ol + NAD+ <=> cis-3-Chloroallyl aldehyde + NADH + H+ (R05234, EC 1.1.1.1). Catalysed by S-(hydroxymethyl)glutathione dehydrogenase / alcohol dehydrogenase: A6E01_09965; acetaldehyde dehydrogenase / alcohol dehydrogenase: A6E01_04065.
  Benzoylacetyl-CoA <=> Benzoyl-CoA. Benzoylacetyl-CoA + CoA <=> Benzoyl-CoA + Acetyl-CoA (R05506, EC 2.3.1.16). Catalysed by acetyl-CoA acyltransferase: A6E01_08580, fadA.
  Urea-1-carboxylate <=> CO2. Urea-1-carboxylate + H2O <=> 2 CO2 + 2 Ammonia (R00005, EC 3.5.1.54). Catalysed by allophanate hydrolase: A6E01_13625.
  D-Mannonate <=> 2-Dehydro-3-deoxy-D-gluconate. D-Mannonate <=> 2-Dehydro-3-deoxy-D-gluconate + H2O (R05606, EC 4.2.1.8). Catalysed by mannonate dehydratase: A6E01_04785.
  1-Hydroxymethylnaphthalene <=> 1-Naphthaldehyde. 1-Hydroxymethylnaphthalene + NAD+ <=> 1-Naphthaldehyde + NADH + H+ (R06917, EC 1.1.1.1). Catalysed by S-(hydroxymethyl)glutathione dehydrogenase / alcohol dehydrogenase: A6E01_09965; acetaldehyde dehydrogenase / alcohol dehydrogenase: A6E01_04065.
  (2-Naphthyl)methanol <=> 2-Naphthaldehyde. (2-Naphthyl)methanol + NAD+ <=> 2-Naphthaldehyde + NADH + H+ (R06927, EC 1.1.1.1). Catalysed by S-(hydroxymethyl)glutathione dehydrogenase / alcohol dehydrogenase: A6E01_09965; acetaldehyde dehydrogenase / alcohol dehydrogenase: A6E01_04065.
  2-Phenylacetamide <=> Phenylacetic acid. 2-Phenylacetamide + H2O <=> Phenylacetic acid + Ammonia (R02540, EC 3.5.1.4). Catalysed by amidase: A6E01_17800.
  Phenylacetonitrile <=> Phenylacetic acid. Phenylacetonitrile + 2 H2O <=> Phenylacetic acid + Ammonia (R07855, EC 3.5.5.1). Catalysed by nitrilase: A6E01_05890, A6E01_14295.
  Benzonitrile <=> Benzoate. Benzonitrile + 2 H2O <=> Benzoate + Ammonia (R05591, EC 3.5.5.1). Catalysed by nitrilase: A6E01_05890, A6E01_14295.
  Benzamide <=> Benzoate. Benzamide + H2O <=> Benzoate + Ammonia (R05590, EC 3.5.1.4). Catalysed by amidase: A6E01_17800.
  Trinitrotoluene <=> 4-Hydroxylamino-2,6-dinitrotoluene. Trinitrotoluene + 2 NADPH + 2 H+ <=> 4-Hydroxylamino-2,6-dinitrotoluene + 2 NADP+ + H2O (R08014, EC 1.-.-.-). Catalysed by N-ethylmaleimide reductase: A6E01_07785, A6E01_08720.
  Trinitrotoluene <=> 4-Hydroxylamino-2,6-dinitrotoluene. Trinitrotoluene + 2 NADH + 2 H+ <=> 4-Hydroxylamino-2,6-dinitrotoluene + 2 NAD+ + H2O (R08017, EC 1.-.-.-). Catalysed by N-ethylmaleimide reductase: A6E01_07785, A6E01_08720.
  Trinitrotoluene <=> 2-Hydroxylamino-4,6-dinitrotoluene. Trinitrotoluene + 2 NADH + 2 H+ <=> 2-Hydroxylamino-4,6-dinitrotoluene + 2 NAD+ + H2O (R08042, EC 1.-.-.-). Catalysed by N-ethylmaleimide reductase: A6E01_07785, A6E01_08720.
  Oxamate <=> Ammonia + Oxalate. Oxamate + H2O <=> Oxalate + Ammonia (R11617, EC 3.5.1.126). Catalysed by oxamate amidohydrolase: A6E01_17795.
  3,24-Dioxocholest-4-en-26-oyl-CoA <=> 3-Oxochol-4-en-24-oyl-CoA. 3,24-Dioxocholest-4-en-26-oyl-CoA + CoA <=> 3-Oxochol-4-en-24-oyl-CoA + Propanoyl-CoA (R13467, EC 2.3.1.16). Catalysed by acetyl-CoA acyltransferase: A6E01_08580, fadA.
  3,22-Dioxochol-4-en-24-oyl-CoA <=> 3-Oxopregnene-20-carboxyl-CoA. 3,22-Dioxochol-4-en-24-oyl-CoA + CoA <=> 3-Oxopregnene-20-carboxyl-CoA + Acetyl-CoA (R13471, EC 2.3.1.16). Catalysed by acetyl-CoA acyltransferase: A6E01_08580, fadA.
  3-[(3aS,4S,5R,7aS)-5-Hydroxy-7a-methyl-1-oxooctahydro-1H-inden-4-yl]-3-oxopropanoyl-CoA <=> (3aS,4S,5R,7aS)-5-Hydroxy-7a-methyl-1-oxooctahydro-1H-indene-4-carboxyl-CoA + Acetyl-CoA. 3-[(3aS,4S,5R,7aS)-5-Hydroxy-7a-methyl-1-oxooctahydro-1H-inden-4-yl]-3-oxopropanoyl-CoA + CoA <=> (3aS,4S,5R,7aS)-5-Hydroxy-7a-methyl-1-oxooctahydro-1H-indene-4-carboxyl-CoA + Acetyl-CoA (R13479, EC 2.3.1.16). Catalysed by acetyl-CoA acyltransferase: A6E01_08580, fadA.
  9-Carboxy-6-methyl-3,7-dioxononanoyl-CoA <=> 7-Carboxy-4-methyl-5-oxoheptanoyl-CoA. 9-Carboxy-6-methyl-3,7-dioxononanoyl-CoA + CoA <=> 7-Carboxy-4-methyl-5-oxoheptanoyl-CoA + Acetyl-CoA (R13483, EC 2.3.1.16). Catalysed by acetyl-CoA acyltransferase: A6E01_08580, fadA.
  Guanidine <=> Carboxyguanidine. ATP + Guanidine + HCO3- <=> ADP + Orthophosphate + Carboxyguanidine (R13626, EC 6.3.4.26). Catalysed by urea/guanidine carboxylase: A6E01_13620.

Other genes on the map
  A6E01_08110: nitrate reductase [K03532]
  A6E01_08155: molecular chaperone TorD [K03533]
  A6E01_10305: ferredoxin, 2Fe-2S type, ISC system [K04755]
  A6E01_10080: cupin [K26933; EC 4.2.99.25]
  A6E01_15015: pectin degradation protein [K26933; EC 4.2.99.25]

Modules complete in this genome
  Pentose phosphate pathway, oxidative phase, glucose-6P => ribulose-5P (M00006)
  Pentose phosphate pathway, non-oxidative phase, fructose-6P => ribose-5P (M00007)
  Entner-Doudoroff pathway, glucose-6P => glyceraldehyde-3P + pyruvate (M00008)
  Assimilatory sulfate reduction, sulfate => H2S (M00176)
  Dissimilatory nitrate reduction, nitrate => ammonia (M00530)
  Phosphate acetyltransferase-acetate kinase pathway, acetyl-CoA => acetate (M00579)
  CAM (Crassulacean acid metabolism), dark (M00168)
  Methylcitrate cycle (M00982)
